MetaCyc:L-homoserine biosynthesis in an organism or community that the file does not name
Subsystem of Model Exported from COBRA Toolbox (emilpaulitz/PCM), a genome-scale metabolic model of an organism or community that the file does not name. It holds 6 reactions and 4 genes.

1. ATP:L-aspartate 4-phosphotransferase, EC 2.7.2.4
   Adenosine 5-triphosphate + Aspartate + 69.1767 prot_G00116 => Adenosine 5-diphosphate + Aspartyl-4-phosphate  (chloroplast)
   Genes: ATSus_1_1G37910

2. L-Aspartate-4-semialdehyde:NADP+ oxidoreductase (phosphorylating) (reversible), EC 1.2.1.11
   NADPH + H+, proton + Aspartyl-4-phosphate + 0.447505 prot_standard => NADP+ + Orthophosphate + Aspartate 4-semialdehyde  (chloroplast)

3. L-Aspartate-4-semialdehyde:NADP+ oxidoreductase (phosphorylating), EC 1.2.1.11
   NADP+ + Orthophosphate + Aspartate 4-semialdehyde + 0.447505 prot_standard => NADPH + H+, proton + Aspartyl-4-phosphate  (chloroplast)

4. ATP:L-aspartate 4-phosphotransferase, EC 2.7.2.4
   Adenosine 5-triphosphate + Aspartate + 42.631 prot_G00938 => Adenosine 5-diphosphate + Aspartyl-4-phosphate  (chloroplast)
   Genes: ATSus_1_3G11080

5. ATP:L-aspartate 4-phosphotransferase, EC 2.7.2.4
   Adenosine 5-triphosphate + Aspartate + 69.8065 prot_G01100 => Adenosine 5-diphosphate + Aspartyl-4-phosphate  (chloroplast)
   Genes: ATSus_1_4G26870

6. ATP:L-aspartate 4-phosphotransferase, EC 2.7.2.4
   Adenosine 5-triphosphate + Aspartate + 43.375 prot_G01342 => Adenosine 5-diphosphate + Aspartyl-4-phosphate  (chloroplast)
   Genes: ATSus_1_5G21060